AGORA2 Salmonella enterica subsp enterica serovar Agona str SL483: Selenoamino acid metabolism
Organism: Salmonella enterica subsp enterica serovar Agona str SL483
3 reactions and 4 genes.

1. Se-Adenosylselenohomocysteine Hydrolase (SEAHCYSHYD), EC 3.3.1.1
   Water + Se-Adenosylselenohomocysteine -> Adenosine + Selenohomocysteine  (cytosol)
   Genes: WP_001007164.1

2. Selenophosphate Synthase (SELNPS), EC 2.7.9.3
   ATP + Water + Selenide -> AMP + hydrogenphosphate + Selenophosphate  (cytosol)
   Genes: SEAG_RS09130 or WP_000434528.1

3. selenocysteine synthase (SELCYSS), EC 2.9.1.1
   Selenophosphate + L-Seryl-tRNA(Sec) -> proton + hydrogenphosphate + L-Selenocysteinyl-tRNA(Sec)  (cytosol)
   Genes: WP_000933973.1

Genes: WP_001007164.1, WP_000933973.1, SEAG_RS09130, WP_000434528.1